A KEGG organism pathway
Organism: Pseudomonas beijingensis (Prokaryotes > Bacteria > other Gammaproteobacteria > Pseudomonas)
Projected from a reference pathway through KEGG orthologs, so not all of it need apply to this organism.
Only part of this genome's gene assignments is listed here. (part 1 of 2)

Reaction sequence 1 (genes listed for only part of it):
Step 1: Pyruvate <=> (S)-2-Acetolactate. (S)-2-Acetolactate + CO2 <=> 2 Pyruvate (R00226, EC 2.2.1.6). Catalysed by acetolactate synthase I/III small subunit: ilvN (PSH84_23955).
Step 2: (S)-2-Acetolactate <=> 3-Hydroxy-3-methyl-2-oxobutanoic acid (R05071, EC 1.1.1.86). Catalysed by ketol-acid reductoisomerase: ilvC (PSH84_23950).
Step 3: 3-Hydroxy-3-methyl-2-oxobutanoic acid <=> (R)-2,3-Dihydroxy-3-methylbutanoate. (R)-2,3-Dihydroxy-3-methylbutanoate + NADP+ <=> 3-Hydroxy-3-methyl-2-oxobutanoic acid + NADPH + H+ (R04440, EC 1.1.1.86). Catalysed by ketol-acid reductoisomerase: ilvC.
  Alternative to steps 2-3: (S)-2-Acetolactate => (R)-2,3-Dihydroxy-3-methylbutanoate. (R)-2,3-Dihydroxy-3-methylbutanoate + NADP+ <=> (S)-2-Acetolactate + NADPH + H+ (R04439, EC 1.1.1.86). Catalysed by ketol-acid reductoisomerase: ilvC.
Step 4: (R)-2,3-Dihydroxy-3-methylbutanoate <=> 3-Methyl-2-oxobutanoic acid. (R)-2,3-Dihydroxy-3-methylbutanoate <=> 3-Methyl-2-oxobutanoic acid + H2O (R04441, EC 4.2.1.9). Catalysed by dihydroxy-acid dehydratase: PSH84_19160.
Step 5: 3-Methyl-2-oxobutanoic acid <=> L-Valine. Reaction R01214.
Step 6: New starting compound: 2-Oxobutanoate <=> (S)-2-Aceto-2-hydroxybutanoate. Pyruvate + 2-Oxobutanoate <=> (S)-2-Aceto-2-hydroxybutanoate + CO2 (R08648, EC 2.2.1.6). Catalysed by acetolactate synthase I/III small subunit: ilvN.
Step 7: (S)-2-Aceto-2-hydroxybutanoate <=> (R)-3-Hydroxy-3-methyl-2-oxopentanoate (R05069, EC 1.1.1.86). Catalysed by ketol-acid reductoisomerase: ilvC.
Step 8: (R)-3-Hydroxy-3-methyl-2-oxopentanoate <=> (R)-2,3-Dihydroxy-3-methylpentanoate. (R)-2,3-Dihydroxy-3-methylpentanoate + NADP+ <=> (R)-3-Hydroxy-3-methyl-2-oxopentanoate + NADPH + H+ (R05068, EC 1.1.1.86). Catalysed by ketol-acid reductoisomerase: ilvC.
Step 9: (R)-2,3-Dihydroxy-3-methylpentanoate <=> (S)-3-Methyl-2-oxopentanoic acid. (R)-2,3-Dihydroxy-3-methylpentanoate <=> (S)-3-Methyl-2-oxopentanoic acid + H2O (R05070, EC 4.2.1.9). Catalysed by dihydroxy-acid dehydratase: PSH84_19160.
Step 10: (S)-3-Methyl-2-oxopentanoic acid <=> L-Isoleucine. Reaction R02199.

Reaction sequence 2 (genes listed for only part of it):
Step 1: 5-Phospho-alpha-D-ribose 1-diphosphate <=> 1-(5-Phospho-D-ribosyl)-ATP. 1-(5-Phospho-D-ribosyl)-ATP + Diphosphate <=> ATP + 5-Phospho-alpha-D-ribose 1-diphosphate (R01071, EC 2.4.2.17). Catalysed by ATP phosphoribosyltransferase: hisG (PSH84_09235).
Step 2: 1-(5-Phospho-D-ribosyl)-ATP <=> Phosphoribosyl-AMP. Reaction R04035.
Step 3: Phosphoribosyl-AMP <=> 5-(5-Phospho-D-ribosylaminoformimino)-1-(5-phosphoribosyl)-imidazole-4-carboxamide. Phosphoribosyl-AMP + H2O <=> 5-(5-Phospho-D-ribosylaminoformimino)-1-(5-phosphoribosyl)-imidazole-4-carboxamide (R04037, EC 3.5.4.19). Catalysed by phosphoribosyl-AMP cyclohydrolase: hisI (PSH84_06670).
Step 4: 5-(5-Phospho-D-ribosylaminoformimino)-1-(5-phosphoribosyl)-imidazole-4-carboxamide <=> N-(5'-Phospho-D-1'-ribulosylformimino)-5-amino-1-(5''-phospho-D-ribosyl)-4-imidazolecarboxamide (R04640, EC 5.3.1.16). Catalysed by phosphoribosylformimino-5-aminoimidazole carboxamide ribotide isomerase: hisA (PSH84_06385).
Step 5: N-(5'-Phospho-D-1'-ribulosylformimino)-5-amino-1-(5''-phospho-D-ribosyl)-4-imidazolecarboxamide <=> D-erythro-1-(Imidazol-4-yl)glycerol 3-phosphate. N-(5'-Phospho-D-1'-ribulosylformimino)-5-amino-1-(5''-phospho-D-ribosyl)-4-imidazolecarboxamide + L-Glutamine <=> D-erythro-1-(Imidazol-4-yl)glycerol 3-phosphate + 1-(5'-Phosphoribosyl)-5-amino-4-imidazolecarboxamide + L-Glutamate (R04558, EC 4.3.2.10). Catalysed by imidazole glycerol-phosphate synthase subunit HisH: hisH (PSH84_06375), hisH (PSH84_12980).
Step 6: D-erythro-1-(Imidazol-4-yl)glycerol 3-phosphate <=> 3-(Imidazol-4-yl)-2-oxopropyl phosphate. D-erythro-1-(Imidazol-4-yl)glycerol 3-phosphate <=> 3-(Imidazol-4-yl)-2-oxopropyl phosphate + H2O (R03457, EC 4.2.1.19). Catalysed by imidazoleglycerol-phosphate dehydratase: hisB (PSH84_06370).
Step 7: 3-(Imidazol-4-yl)-2-oxopropyl phosphate <=> L-Histidinol phosphate. L-Histidinol phosphate + 2-Oxoglutarate <=> 3-(Imidazol-4-yl)-2-oxopropyl phosphate + L-Glutamate (R03243, EC 2.6.1.9). Catalysed by histidinol-phosphate aminotransferase: hisC (PSH84_09245), hisC (PSH84_12865).
Step 8: L-Histidinol phosphate <=> L-Histidinol. Reaction R03013.
Step 9: L-Histidinol <=> L-Histidinal. L-Histidinol + NAD+ <=> L-Histidinal + NADH + H+ (R03012, EC 1.1.1.23). Catalysed by histidinol dehydrogenase: hisD (PSH84_09240).
Step 10: L-Histidinal <=> L-Histidine. L-Histidinal + H2O + NAD+ <=> L-Histidine + NADH + H+ (R01163, EC 1.1.1.23). Catalysed by histidinol dehydrogenase: hisD.

Reaction sequence 3 (genes listed for only part of it):
Step 1: Chorismate <=> Anthranilate. Chorismate + Ammonia <=> Anthranilate + Pyruvate + H2O (R00985, EC 4.1.3.27). Catalysed by anthranilate synthase component I: trpE (PSH84_25775). Alternatively: Chorismate + L-Glutamine <=> Anthranilate + Pyruvate + L-Glutamate (R00986, EC 4.1.3.27). Catalysed by anthranilate synthase component I: trpE.
Step 2: Anthranilate <=> N-(5-Phospho-D-ribosyl)anthranilate. Reaction R01073.
Step 3: N-(5-Phospho-D-ribosyl)anthranilate <=> 1-(2-Carboxyphenylamino)-1-deoxy-D-ribulose 5-phosphate. Reaction R03509.
Step 4: 1-(2-Carboxyphenylamino)-1-deoxy-D-ribulose 5-phosphate <=> Indoleglycerol phosphate. 1-(2-Carboxyphenylamino)-1-deoxy-D-ribulose 5-phosphate <=> Indoleglycerol phosphate + CO2 + H2O (R03508, EC 4.1.1.48). Catalysed by indole-3-glycerol phosphate synthase: trpC (PSH84_25755).
Step 5: Indoleglycerol phosphate <=> L-Tryptophan. L-Serine + Indoleglycerol phosphate <=> L-Tryptophan + D-Glyceraldehyde 3-phosphate + H2O (R02722, EC 4.2.1.20). Catalysed by tryptophan synthase alpha chain: trpA (PSH84_00730).

Reaction sequence 4:
Step 1: Chorismate <=> Prephenate (R01715, EC 5.4.99.5). Catalysed by chorismate mutase / prephenate dehydratase: pheA (PSH84_12860).
Step 2: Prephenate <=> Phenylpyruvate. Prephenate <=> Phenylpyruvate + H2O + CO2 (R01373, EC 4.2.1.51). Catalysed by chorismate mutase / prephenate dehydratase: pheA.
Step 3: Phenylpyruvate <=> L-Phenylalanine. L-Phenylalanine + 2-Oxoglutarate <=> Phenylpyruvate + L-Glutamate (R00694, EC 2.6.1.9). Catalysed by histidinol-phosphate aminotransferase: hisC.

Reaction sequence 5 (genes listed for only part of it):
Step 1: D-Glucose 1-phosphate <=> dTDP-glucose. dTTP + D-Glucose 1-phosphate <=> Diphosphate + dTDP-glucose (R02328, EC 2.7.7.24). Catalysed by glucose-1-phosphate thymidylyltransferase: rfbA (PSH84_06140).
Step 2: dTDP-glucose <=> dTDP-4-oxo-6-deoxy-D-glucose. dTDP-glucose <=> dTDP-4-oxo-6-deoxy-D-glucose + H2O (R06513, EC 4.2.1.46). Catalysed by dTDP-glucose 4,6-dehydratase: rfbB (PSH84_06145).
Step 3: dTDP-4-oxo-6-deoxy-D-glucose <=> dTDP-4-dehydro-beta-L-rhamnose (R06514, EC 5.1.3.13). Catalysed by dTDP-4-dehydrorhamnose 3,5-epimerase: rfbC (PSH84_06135).
Step 4: dTDP-4-dehydro-beta-L-rhamnose <=> dTDP-L-rhamnose. Reaction R02777.

Reaction sequence 6:
Step 1: L-Serine <=> O-Acetyl-L-serine. L-Serine + Acetyl-CoA <=> O-Acetyl-L-serine + CoA (R00586, EC 2.3.1.30). Catalysed by serine O-acetyltransferase: cysE (PSH84_09590).
Step 2: O-Acetyl-L-serine + Hydrogen sulfide <=> L-Cysteine. O-Acetyl-L-serine + Hydrogen sulfide <=> L-Cysteine + Acetate (R00897, EC 2.5.1.47). Catalysed by cysteine synthase: PSH84_10840.

Reaction sequence 7 (genes listed for only part of it):
Step 1: D-Glyceraldehyde 3-phosphate + Pyruvate <=> 1-Deoxy-D-xylulose 5-phosphate. Pyruvate + D-Glyceraldehyde 3-phosphate <=> 1-Deoxy-D-xylulose 5-phosphate + CO2 (R05636, EC 2.2.1.7). Catalysed by 1-deoxy-D-xylulose-5-phosphate synthase: dxs (PSH84_25200).
Step 2: 1-Deoxy-D-xylulose 5-phosphate <=> 2-C-Methyl-D-erythritol 4-phosphate. 2-C-Methyl-D-erythritol 4-phosphate + NADP+ <=> 1-Deoxy-D-xylulose 5-phosphate + NADPH + H+ (R05688, EC 1.1.1.267). Catalysed by 1-deoxy-D-xylulose-5-phosphate reductoisomerase: ispC (PSH84_10260).
Step 3: 2-C-Methyl-D-erythritol 4-phosphate <=> 4-(Cytidine 5'-diphospho)-2-C-methyl-D-erythritol. 2-C-Methyl-D-erythritol 4-phosphate + CTP <=> 4-(Cytidine 5'-diphospho)-2-C-methyl-D-erythritol + Diphosphate (R05633, EC 2.7.7.60). Catalysed by 2-C-methyl-D-erythritol 4-phosphate cytidylyltransferase: ispD (PSH84_10340).
Step 4: 4-(Cytidine 5'-diphospho)-2-C-methyl-D-erythritol <=> 2-Phospho-4-(cytidine 5'-diphospho)-2-C-methyl-D-erythritol. 4-(Cytidine 5'-diphospho)-2-C-methyl-D-erythritol + ATP <=> 2-Phospho-4-(cytidine 5'-diphospho)-2-C-methyl-D-erythritol + ADP (R05634, EC 2.7.1.148). Catalysed by 4-diphosphocytidyl-2-C-methyl-D-erythritol kinase: ispE (PSH84_01015).
Step 5: 2-Phospho-4-(cytidine 5'-diphospho)-2-C-methyl-D-erythritol <=> 2-C-Methyl-D-erythritol 2,4-cyclodiphosphate. 2-Phospho-4-(cytidine 5'-diphospho)-2-C-methyl-D-erythritol <=> 2-C-Methyl-D-erythritol 2,4-cyclodiphosphate + CMP (R05637, EC 4.6.1.12). Catalysed by 2-C-methyl-D-erythritol 2,4-cyclodiphosphate synthase: ispF (PSH84_10360).
Step 6: 2-C-Methyl-D-erythritol 2,4-cyclodiphosphate <=> 1-Hydroxy-2-methyl-2-butenyl 4-diphosphate. 2-C-Methyl-D-erythritol 2,4-cyclodiphosphate + 2 Reduced ferredoxin <=> 1-Hydroxy-2-methyl-2-butenyl 4-diphosphate + H2O + 2 Oxidized ferredoxin (R08689, EC 1.17.7.1). Catalysed by (E)-4-hydroxy-3-methylbut-2-enyl-diphosphate synthase: ispG (PSH84_09655). Alternatively: 1-Hydroxy-2-methyl-2-butenyl 4-diphosphate + H2O + Oxidized flavodoxin <=> 2-C-Methyl-D-erythritol 2,4-cyclodiphosphate + Reduced flavodoxin (R10859, EC 1.17.7.3). Catalysed by (E)-4-hydroxy-3-methylbut-2-enyl-diphosphate synthase: ispG.
Step 7: 1-Hydroxy-2-methyl-2-butenyl 4-diphosphate <=> Isopentenyl diphosphate. 1-Hydroxy-2-methyl-2-butenyl 4-diphosphate + 2 Reduced ferredoxin + 2 H+ <=> Isopentenyl diphosphate + 2 Oxidized ferredoxin + H2O (R05884, EC 1.17.7.4). Catalysed by 4-hydroxy-3-methylbut-2-en-1-yl diphosphate reductase: ispH (PSH84_24280).
Step 8: Isopentenyl diphosphate <=> Dimethylallyl diphosphate. Reaction R01123.

Reaction sequence 8 (genes listed for only part of it):
Step 1: L-Glutamate <=> L-Glutamyl-tRNA(Glu). tRNA(Glu) + L-Glutamate + ATP <=> L-Glutamyl-tRNA(Glu) + Diphosphate + AMP (R05578, EC 6.1.1.17). Catalysed by glutamyl-tRNA synthetase: gltX (PSH84_23600).
Step 2: L-Glutamyl-tRNA(Glu) <=> (S)-4-Amino-5-oxopentanoate. Reaction R04109.
Step 3: (S)-4-Amino-5-oxopentanoate <=> 5-Aminolevulinate. 5-Aminolevulinate <=> (S)-4-Amino-5-oxopentanoate (R02272, EC 5.4.3.8). Catalysed by glutamate-1-semialdehyde 2,1-aminomutase: hemL (PSH84_24750).
Step 4: 5-Aminolevulinate <=> Porphobilinogen. 2 5-Aminolevulinate <=> Porphobilinogen + 2 H2O (R00036, EC 4.2.1.24). Catalysed by porphobilinogen synthase: hemB (PSH84_27515).
Step 5: Porphobilinogen <=> Hydroxymethylbilane. 4 Porphobilinogen + H2O <=> Hydroxymethylbilane + 4 Ammonia (R00084, EC 2.5.1.61). Catalysed by hydroxymethylbilane synthase: hemC (PSH84_27620).
Step 6: Hydroxymethylbilane <=> Uroporphyrinogen III. Reaction R03165.
Step 7: Uroporphyrinogen III <=> Coproporphyrinogen III. Uroporphyrinogen III <=> Coproporphyrinogen III + 4 CO2 (R03197, EC 4.1.1.37). Catalysed by uroporphyrinogen decarboxylase: hemE (PSH84_06825).
Step 8: Coproporphyrinogen III <=> Protoporphyrinogen IX. Coproporphyrinogen III + Oxygen <=> Protoporphyrinogen IX + 2 CO2 + 2 H2O (R03220, EC 1.3.3.3). Catalysed by coproporphyrinogen III oxidase: hemF (PSH84_00340).
Step 9: Protoporphyrinogen IX => Protoporphyrin. Protoporphyrinogen IX + 3 Acceptor <=> Protoporphyrin + 3 Reduced acceptor (R12605, EC 1.3.99.-). Catalysed by protoporphyrinogen IX oxidase: hemJ (PSH84_25710).
Step 10: Protoporphyrin <=> Heme. Protoporphyrin + Fe2+ <=> Heme + 2 H+ (R00310, EC 4.98.1.1). Catalysed by protoporphyrin/coproporphyrin ferrochelatase: hemH (PSH84_01095).

Reaction sequence 9 (genes listed for only part of it):
Step 1: Chorismate <=> 4-Hydroxybenzoate. 4-Hydroxybenzoate + Pyruvate <=> Chorismate (R01302, EC 4.1.3.40). Catalysed by chorismate lyase: PSH84_00655.
Step 2: 4-Hydroxybenzoate + all-trans-Polyprenyl diphosphate <=> 4-Hydroxy-3-polyprenylbenzoate. all-trans-Polyprenyl diphosphate + 4-Hydroxybenzoate <=> 4-Hydroxy-3-polyprenylbenzoate + Diphosphate (R05000, EC 2.5.1.39). Catalysed by 4-hydroxybenzoate polyprenyltransferase: ubiA (PSH84_00650).
Step 3: 4-Hydroxy-3-polyprenylbenzoate <=> 2-Polyprenylphenol. 2-Polyprenylphenol + CO2 <=> 4-Hydroxy-3-polyprenylbenzoate (R04985, EC 4.1.1.98). Catalysed by 4-hydroxy-3-polyprenylbenzoate decarboxylase: ubiD (PSH84_27440).
Step 4: 2-Polyprenylphenol <=> 2-Polyprenyl-6-hydroxyphenol. Reaction R08768.
Step 5: 2-Polyprenyl-6-hydroxyphenol <=> 2-Polyprenyl-6-methoxyphenol. 2-Polyprenyl-6-hydroxyphenol + S-Adenosyl-L-methionine <=> 2-Polyprenyl-6-methoxyphenol + S-Adenosyl-L-homocysteine (R08769, EC 2.1.1.222). Catalysed by 2-polyprenyl-6-hydroxyphenyl methylase / 3-demethylubiquinone-9 3-methyltransferase: ubiG (PSH84_12835).
Step 6: 2-Polyprenyl-6-methoxyphenol <=> 2-Methoxy-6-all-trans-polyprenyl-1,4-benzoquinol. Reaction R12658.
Step 7: 2-Methoxy-6-all-trans-polyprenyl-1,4-benzoquinol <=> 5-Methoxy-2-methyl-3-(all-trans-polyprenyl)benzene-1,4-diol. S-Adenosyl-L-methionine + 2-Methoxy-6-all-trans-polyprenyl-1,4-benzoquinol <=> S-Adenosyl-L-homocysteine + 5-Methoxy-2-methyl-3-(all-trans-polyprenyl)benzene-1,4-diol (R09737, EC 2.1.1.201). Catalysed by demethylmenaquinone methyltransferase / 2-methoxy-6-polyprenyl-1,4-benzoquinol methylase: ubiE (PSH84_06685).
Step 8: 5-Methoxy-2-methyl-3-(all-trans-polyprenyl)benzene-1,4-diol <=> 3-Demethylubiquinol. Reaction R12067.
Step 9: 3-Demethylubiquinol <=> Ubiquinol. S-Adenosyl-L-methionine + 3-Demethylubiquinol <=> S-Adenosyl-L-homocysteine + Ubiquinol (R12657, EC 2.1.1.64). Catalysed by 2-polyprenyl-6-hydroxyphenyl methylase / 3-demethylubiquinone-9 3-methyltransferase: ubiG.

Reaction sequence 10 (genes listed for only part of it):
Step 1: L-Glutamyl-tRNA(Glu) <=> (S)-4-Amino-5-oxopentanoate. Reaction R04109.
Step 2: (S)-4-Amino-5-oxopentanoate <=> 5-Aminolevulinate. Reaction R02272 (hemL), as in step 3 of reaction sequence 8.
Step 3: 5-Aminolevulinate <=> Porphobilinogen. Reaction R00036 (hemB), as in step 4 of reaction sequence 8.
Step 4: Porphobilinogen <=> Hydroxymethylbilane. Reaction R00084 (hemC), as in step 5 of reaction sequence 8.
Step 5: Hydroxymethylbilane <=> Uroporphyrinogen III. Reaction R03165.
Step 6: Uroporphyrinogen III <=> Precorrin 2. 2 S-Adenosyl-L-methionine + Uroporphyrinogen III <=> 2 S-Adenosyl-L-homocysteine + Precorrin 2 (R03194, EC 2.1.1.107). Catalysed by uroporphyrin-III C-methyltransferase / precorrin-2 dehydrogenase / sirohydrochlorin ferrochelatase: cysG (PSH84_22620); uroporphyrin-III C-methyltransferase: cobA (PSH84_13620), cobA (PSH84_17595).
Step 7: Precorrin 2 <=> Sirohydrochlorin. Precorrin 2 + NAD+ <=> Sirohydrochlorin + NADH + H+ (R03947, EC 1.3.1.76). Catalysed by uroporphyrin-III C-methyltransferase / precorrin-2 dehydrogenase / sirohydrochlorin ferrochelatase: cysG.
Step 8: Sirohydrochlorin <=> Siroheme. Siroheme + 2 H+ <=> Fe2+ + Sirohydrochlorin (R02864, EC 4.99.1.4). Catalysed by uroporphyrin-III C-methyltransferase / precorrin-2 dehydrogenase / sirohydrochlorin ferrochelatase: cysG.

Reaction sequence 11 (genes listed for only part of it):
Step 1: Acetyl-CoA + Oxaloacetate <=> Citrate. Citrate + CoA <=> Acetyl-CoA + H2O + Oxaloacetate (R00351, EC 2.3.3.5). Catalysed by 2-methylcitrate synthase: prpC (PSH84_05205).
Step 2: Citrate <=> cis-Aconitate. Citrate <=> cis-Aconitate + H2O (R01325, EC 4.2.1.3). Catalysed by aconitate hydratase 2 / 2-methylisocitrate dehydratase: acnB (PSH84_20705); aconitate hydratase A / 2-methylisocitrate dehydratase: acnA (PSH84_13900).
Step 3: cis-Aconitate <=> Isocitrate. Isocitrate <=> cis-Aconitate + H2O (R01900, EC 4.2.1.3). Catalysed by aconitate hydratase 2 / 2-methylisocitrate dehydratase: acnB; aconitate hydratase A / 2-methylisocitrate dehydratase: acnA.
Step 4: Isocitrate <=> Glyoxylate. Isocitrate <=> Succinate + Glyoxylate (R00479, EC 4.1.3.1). Catalysed by isocitrate/methylisocitrate lyase: aceA (PSH84_22740).
Step 5: Acetyl-CoA + Glyoxylate <=> (S)-Malate. (S)-Malate + CoA <=> Acetyl-CoA + H2O + Glyoxylate (R00472, EC 2.3.3.9). Catalysed by malate synthase: PSH84_26085.
Step 6: (S)-Malate <=> Oxaloacetate. Reaction R00342.

Reaction sequence 12 (genes listed for only part of it):
Step 1: D-Glucose 1-phosphate <=> ADP-glucose. Reaction R00948.
Step 2: ADP-glucose <=> Amylose. ADP-glucose + Amylose <=> ADP + Amylose (R02421, EC 2.4.1.21). Catalysed by starch synthase: glgA (PSH84_18485).
Step 3: Amylose <=> Starch (R02110, EC 2.4.1.18). Catalysed by 1,4-alpha-glucan branching enzyme: glgB (PSH84_15055).
Step 4: Starch <=> Maltodextrin. Starch + n H2O <=> (n+1) Maltodextrin (R11261, EC 3.2.1.68). Catalysed by isoamylase: glgX (PSH84_18460).
Step 5: Maltodextrin <=> 1-alpha-D-[(1->4)-alpha-D-Glucosyl](n-1)-alpha-D-glucopyranoside. Reaction R01824.
Step 6: 1-alpha-D-[(1->4)-alpha-D-Glucosyl](n-1)-alpha-D-glucopyranoside <=> alpha,alpha-Trehalose. 1-alpha-D-[(1->4)-alpha-D-Glucosyl](n-1)-alpha-D-glucopyranoside + H2O <=> alpha,alpha-Trehalose + Maltodextrin (R11256, EC 3.2.1.141). Catalysed by maltooligosyltrehalose trehalohydrolase: treZ (PSH84_18480).

Reaction sequence 13:
Step 1: 3-Methyl-2-oxobutanoic acid + Acetyl-CoA <=> alpha-Isopropylmalate. alpha-Isopropylmalate + CoA <=> Acetyl-CoA + 3-Methyl-2-oxobutanoic acid + H2O (R01213, EC 2.3.3.13). Catalysed by 2-isopropylmalate synthase: leuA (PSH84_08405), leuA (PSH84_09695).
Step 2: alpha-Isopropylmalate <=> (2R,3S)-3-Isopropylmalate. alpha-Isopropylmalate <=> 2-Isopropylmaleate + H2O (R03968, EC 4.2.1.33). Catalysed by 3-isopropylmalate/(R)-2-methylmalate dehydratase small subunit: leuD (PSH84_16580). Then: (2R,3S)-3-Isopropylmalate <=> 2-Isopropylmaleate + H2O (R04001, EC 4.2.1.33). Catalysed by 3-isopropylmalate/(R)-2-methylmalate dehydratase small subunit: leuD.
Step 3: (2R,3S)-3-Isopropylmalate => 4-Methyl-2-oxopentanoate. (2R,3S)-3-Isopropylmalate + NAD+ <=> (2S)-2-Isopropyl-3-oxosuccinate + NADH + H+ (R04426, EC 1.1.1.85). Catalysed by 3-isopropylmalate dehydrogenase: leuB (PSH84_23525). Then: 4-Methyl-2-oxopentanoate + CO2 <=> (2S)-2-Isopropyl-3-oxosuccinate (R01652). Non-enzymatic.

Reaction sequence 14 (genes listed for only part of it):
Step 1: Ammonia <=> L-Glutamine. ATP + L-Glutamate + Ammonia <=> ADP + Orthophosphate + L-Glutamine (R00253, EC 6.3.1.2). Catalysed by glutamine synthetase: PSH84_27225.
Step 2: L-Glutamine <=> Carbamoyl phosphate. 2 ATP + L-Glutamine + HCO3- + H2O <=> 2 ADP + Orthophosphate + L-Glutamate + Carbamoyl phosphate (R00575, EC 6.3.5.5). Catalysed by carbamoyl-phosphate synthase small subunit: carA (PSH84_08715).
Step 3: Carbamoyl phosphate <=> L-Citrulline. Carbamoyl phosphate + L-Ornithine <=> Orthophosphate + L-Citrulline (R01398, EC 2.1.3.3). Catalysed by ornithine carbamoyltransferase: argF (PSH84_02760).
Step 4: L-Citrulline <=> N-(L-Arginino)succinate. Reaction R01954.
Step 5: N-(L-Arginino)succinate <=> L-Arginine. N-(L-Arginino)succinate <=> Fumarate + L-Arginine (R01086, EC 4.3.2.1). Catalysed by argininosuccinate lyase: argH (PSH84_27635).
Step 6: L-Arginine <=> CO2 + Ammonia. Reaction R13308.

Reaction sequence 15:
Step 1: Dimethylallyl diphosphate + Isopentenyl diphosphate <=> Geranyl diphosphate. Dimethylallyl diphosphate + Isopentenyl diphosphate <=> Diphosphate + Geranyl diphosphate (R01658, EC 2.5.1.1). Catalysed by geranylgeranyl diphosphate synthase, type II: ispA (PSH84_25195).
Step 2: Geranyl diphosphate + Isopentenyl diphosphate <=> trans,trans-Farnesyl diphosphate. Geranyl diphosphate + Isopentenyl diphosphate <=> Diphosphate + trans,trans-Farnesyl diphosphate (R02003, EC 2.5.1.10). Catalysed by geranylgeranyl diphosphate synthase, type II: ispA.
Step 3: trans,trans-Farnesyl diphosphate + Isopentenyl diphosphate <=> Geranylgeranyl diphosphate. trans,trans-Farnesyl diphosphate + Isopentenyl diphosphate <=> Diphosphate + Geranylgeranyl diphosphate (R02061, EC 2.5.1.29). Catalysed by geranylgeranyl diphosphate synthase, type II: ispA.

Further reactions:
  3-Oxo-OPC8-CoA <=> OPC6-CoA. OPC6-CoA + Acetyl-CoA <=> CoA + 3-Oxo-OPC8-CoA (R07891, EC 2.3.1.16). Catalysed by acetyl-CoA acyltransferase: fadA (PSH84_13965).
  3-Oxo-OPC6-CoA <=> OPC4-CoA. OPC4-CoA + Acetyl-CoA <=> CoA + 3-Oxo-OPC6-CoA (R07895, EC 2.3.1.16). Catalysed by acetyl-CoA acyltransferase: fadA.
  3-Oxo-OPC4-CoA <=> (+)-7-Isojasmonic acid CoA. (+)-7-Isojasmonic acid CoA + Acetyl-CoA <=> CoA + 3-Oxo-OPC4-CoA (R07899, EC 2.3.1.16). Catalysed by acetyl-CoA acyltransferase: fadA.
  Acetyl-CoA <=> Acetoacetyl-CoA. 2 Acetyl-CoA <=> CoA + Acetoacetyl-CoA (R00238, EC 2.3.1.16, 2.3.1.9). Catalysed by acetyl-CoA C-acetyltransferase: PSH84_04880; acetyl-CoA acyltransferase: fadA.
  Chorismate <=> Isochorismate (R01717, EC 5.4.4.2). Catalysed by salicylate biosynthesis isochorismate synthase: PSH84_19120.
  1,4-Dihydroxy-2-naphthoyl-CoA <=> 1,4-Dihydroxy-2-naphthoate. 1,4-Dihydroxy-2-naphthoyl-CoA + H2O <=> 1,4-Dihydroxy-2-naphthoate + CoA (R07262, EC 3.1.2.28). Catalysed by 1,4-dihydroxy-2-naphthoyl-CoA hydrolase: PSH84_04315.
  Glycolate + Oxygen <=> Glyoxylate + Hydrogen peroxide (R00475, EC 1.1.3.15). Catalysed by glycolate dehydrogenase FAD-linked subunit: glcD (PSH84_15210); glycolate dehydrogenase FAD-binding subunit: glcE (PSH84_15205); glycolate dehydrogenase iron-sulfur subunit: glcF (PSH84_15200).
  Glycine <=> L-Serine. 5,10-Methylenetetrahydrofolate + Glycine + H2O <=> Tetrahydrofolate + L-Serine (R00945, EC 2.1.2.1). Catalysed by glycine hydroxymethyltransferase: PSH84_26250.
  Hydroxypyruvate <=> D-Glycerate. D-Glycerate + NAD+ <=> Hydroxypyruvate + NADH + H+ (R01388, EC 1.1.1.29). Catalysed by glycerate dehydrogenase: PSH84_09270.
  Glycine <=> Ammonia. Glycine + Tetrahydrofolate + NAD+ <=> 5,10-Methylenetetrahydrofolate + Ammonia + CO2 + NADH + H+ (R01221, EC 1.4.1.27). Catalysed by glycine cleavage system P protein (glycine dehydrogenase): gcvP (PSH84_02660); dihydrolipoyl dehydrogenase: lpdA (PSH84_04210), lpdA (PSH84_28540); glycine cleavage system T protein (aminomethyltransferase): gcvT (PSH84_02650), gcvT (PSH84_27335); glycine cleavage system H protein: gcvH (PSH84_02665), gcvH (PSH84_27330).
  GTP <=> 2,5-Diamino-6-(5-phospho-D-ribosylamino)pyrimidin-4(3H)-one. GTP + 4 H2O <=> Formate + 2,5-Diamino-6-(5-phospho-D-ribosylamino)pyrimidin-4(3H)-one + 2 Orthophosphate (R00425, EC 3.5.4.25). Catalysed by GTP cyclohydrolase II: ribA (PSH84_25220); 3,4-dihydroxy 2-butanone 4-phosphate synthase / GTP cyclohydrolase II: ribBA (PSH84_25250).
  2,5-Diamino-6-(5-phospho-D-ribosylamino)pyrimidin-4(3H)-one <=> 5-Amino-6-(5'-phosphoribosylamino)uracil. 2,5-Diamino-6-(5-phospho-D-ribosylamino)pyrimidin-4(3H)-one + H2O <=> 5-Amino-6-(5'-phosphoribosylamino)uracil + Ammonia (R03459, EC 3.5.4.26). Catalysed by diaminohydroxyphosphoribosylaminopyrimidine deaminase / 5-amino-6-(5-phosphoribosylamino)uracil reductase: ribD (PSH84_25260).
  5-Amino-6-(5'-phosphoribosylamino)uracil <=> 5-Amino-6-(5'-phospho-D-ribitylamino)uracil. 5-Amino-6-(5'-phospho-D-ribitylamino)uracil + NADP+ <=> 5-Amino-6-(5'-phosphoribosylamino)uracil + NADPH + H+ (R03458, EC 1.1.1.193). Catalysed by diaminohydroxyphosphoribosylaminopyrimidine deaminase / 5-amino-6-(5-phosphoribosylamino)uracil reductase: ribD.
  D-Ribulose 5-phosphate <=> L-3,4-Dihydroxybutan-2-one 4-phosphate. D-Ribulose 5-phosphate <=> L-3,4-Dihydroxybutan-2-one 4-phosphate + Formate (R07281, EC 4.1.99.12). Catalysed by 3,4-dihydroxy 2-butanone 4-phosphate synthase / GTP cyclohydrolase II: ribBA.
  Demethylmenaquinol <=> Menaquinol. Demethylmenaquinol + S-Adenosyl-L-methionine <=> Menaquinol + S-Adenosyl-L-homocysteine (R09736, EC 2.1.1.163). Catalysed by demethylmenaquinone methyltransferase / 2-methoxy-6-polyprenyl-1,4-benzoquinol methylase: ubiE.
  Indoleglycerol phosphate <=> Indole. Indoleglycerol phosphate <=> Indole + D-Glyceraldehyde 3-phosphate (R02340, EC 4.2.1.20). Catalysed by tryptophan synthase alpha chain: trpA.
  L-Methionine <=> S-Adenosyl-L-methionine. Orthophosphate + Diphosphate + S-Adenosyl-L-methionine <=> ATP + L-Methionine + H2O (R00177, EC 2.5.1.6). Catalysed by S-adenosylmethionine synthetase: metK (PSH84_26550).
  L-Aspartate 4-semialdehyde <=> (2S,4S)-4-Hydroxy-2,3,4,5-tetrahydrodipicolinate. L-Aspartate 4-semialdehyde + Pyruvate <=> (2S,4S)-4-Hydroxy-2,3,4,5-tetrahydrodipicolinate + H2O (R10147, EC 4.3.3.7). Catalysed by 4-hydroxy-tetrahydrodipicolinate synthase: dapA (PSH84_11740).
  (2S,4S)-4-Hydroxy-2,3,4,5-tetrahydrodipicolinate <=> 2,3,4,5-Tetrahydrodipicolinate. 2,3,4,5-Tetrahydrodipicolinate + NAD+ + H2O <=> (2S,4S)-4-Hydroxy-2,3,4,5-tetrahydrodipicolinate + NADH + H+ (R04198, EC 1.17.1.8). Catalysed by 4-hydroxy-tetrahydrodipicolinate reductase: dapB (PSH84_08710).
  (2S,4S)-4-Hydroxy-2,3,4,5-tetrahydrodipicolinate <=> 2,3,4,5-Tetrahydrodipicolinate. 2,3,4,5-Tetrahydrodipicolinate + NADP+ + H2O <=> (2S,4S)-4-Hydroxy-2,3,4,5-tetrahydrodipicolinate + NADPH + H+ (R04199, EC 1.17.1.8). Catalysed by 4-hydroxy-tetrahydrodipicolinate reductase: dapB.
  meso-2,6-Diaminoheptanedioate <=> L-Lysine. meso-2,6-Diaminoheptanedioate <=> L-Lysine + CO2 (R00451, EC 4.1.1.20). Catalysed by diaminopimelate decarboxylase: lysA (PSH84_27680).
  3-Dehydroquinate <=> 3-Dehydroshikimate. 3-Dehydroquinate <=> 3-Dehydroshikimate + H2O (R03084, EC 4.2.1.10). Catalysed by 3-dehydroquinate dehydratase II: aroQ (PSH84_07930), aroQ (PSH84_24580).
  Shikimate <=> Shikimate 3-phosphate. ATP + Shikimate <=> ADP + Shikimate 3-phosphate (R02412, EC 2.7.1.71). Catalysed by shikimate kinase: aroK (PSH84_06800).
  5-O-(1-Carboxyvinyl)-3-phosphoshikimate <=> Chorismate. 5-O-(1-Carboxyvinyl)-3-phosphoshikimate <=> Chorismate + Orthophosphate (R01714, EC 4.2.3.5). Catalysed by chorismate synthase: aroC (PSH84_04045).
  4-Chloro-L-lysine <=> 2-Amino-4-chloro-4-pentenoic acid. 4-Chloro-L-lysine + Reduced acceptor + Oxygen <=> 2-Amino-4-chloro-4-pentenoic acid + Acceptor + Formaldehyde + Ammonia + H2O (R12408, EC 1.14.99.-). Catalysed by 4-chloro-allylglycine synthase: PSH84_19285.
  3-Methyl-2-oxobutanoic acid <=> 2-Dehydropantoate. 5,10-Methylenetetrahydrofolate + 3-Methyl-2-oxobutanoic acid + H2O <=> Tetrahydrofolate + 2-Dehydropantoate (R01226, EC 2.1.2.11). Catalysed by 3-methyl-2-oxobutanoate hydroxymethyltransferase: panB (PSH84_24070).

Name of this pathway: Biosynthesis of secondary metabolites - Pseudomonas beijingensis
KEGG pathway pbej01110
Class: Pathway map
